N-acetyl-D-galactosamine degradation in an organism or community that the file does not name
Subsystem of Generated by homology with MetaCyc database (JunGeng/Microbiota-D3), a genome-scale metabolic model of an organism or community that the file does not name. It holds 3 reactions and 8 genes.

1. N-acetylgalactosamine-6-phosphate deacetylase;N-acetylglucosamine-6-phosphate deacetylase, EC 3.5.1.25
   N-acetyl-D-galactosamine 6-phosphate + H2O → acetate + D-Galactosamine 6-phosphate  (system)
   Genes: WP_003528298.1
   Rhea 18150; KEGG R05168

2. 6-phosphotagatose kinase;D-tagatose-6-phosphate kinase, EC 2.7.1.144
   ATP + D-tagatofuranose 6-phosphate → ADP + H+ + D-tagatofuranose 1,6-bisphosphate  (system)
   Genes: WP_044927599.1 or WP_117755714.1
   Rhea 12421; KEGG R03236

3. tagatose-1,6-bisphosphate aldolase;D-tagatose-1,6-bisphosphate aldolase;D-tagatose-1,6-diphosphate aldolase, EC 4.1.2.40
   D-tagatofuranose 1,6-bisphosphate → glycerone phosphate + D-glyceraldehyde 3-phosphate  (system)
   Genes: WP_003530426.1 or WP_003531090.1 or WP_022236991.1 or WP_022237026.1 or WP_044927602.1
   Rhea 22949; KEGG R01069